draft (petemeng/metagenomics-best-practices): Valine, leucine, and isoleucine metabolism
Organism: an organism or community that the file does not name
13 reactions and 10 genes.
The model file names no subsystems; reactions are grouped by the subsystem or pathway that their identifiers have in BiGG, VMH, KEGG or MetaCyc, so a group may be only a fragment of its pathway.

reaction | equation | compartment | EC | gene rule | PMID
3-isopropylmalate dehydrogenase | 3-Carboxy-2-hydroxy-4-methylpentanoate + NAD+ -> 3-Carboxy-4-methyl-2-oxopentanoate + H+ + NADH | cytosol | 1.1.1.85 | SGB_008__k141_55538_5 | -
2-Oxo-4-methyl-3-carboxypentanoate decarboxylation | 3-Carboxy-4-methyl-2-oxopentanoate + H+ -> 4-Methyl-2-oxopentanoate + CO2 | cytosol | 1.1.1.85 | SGB_008__k141_55538_5 (can also be spontaneous) | -
L leucine dehydrogenase | H2O + L-Leucine + NAD+ <-> 4-Methyl-2-oxopentanoate + H+ + NADH + Ammonium | cytosol | 1.4.1.9 | - | -
3-isopropylmalate dehydratase | 3-Carboxy-2-hydroxy-4-methylpentanoate <-> 2-Isopropylmaleate + H2O | cytosol | 4.2.1.33 | SGB_008__k141_4687_1 or SGB_008__k141_56137_1 or (SGB_008__k141_4687_1 and SGB_008__k141_55658_7) or (SGB_008__k141_56137_1 and SGB_008__k141_5740_3) | -
2-isopropylmalate hydratase | 2-Isopropylmaleate + H2O <-> 3-Carboxy-3-hydroxy-4-methylpentanoate | cytosol | 4.2.1.33 | SGB_008__k141_4687_1 or SGB_008__k141_56137_1 or (SGB_008__k141_4687_1 and SGB_008__k141_55658_7) or (SGB_008__k141_56137_1 and SGB_008__k141_5740_3) | -
2-isopropylmalate synthase | 3-Methyl-2-oxobutanoate + Acetyl-CoA + H2O -> 3-Carboxy-3-hydroxy-4-methylpentanoate + CoA + H+ | cytosol | 2.3.3.13 | SGB_008__k141_43598_3 or SGB_008__k141_5488_4 | -
Isovaleryl CoA synthetase | 3-Methylbutanoic acid + ATP + CoA -> AMP + Isovaleryl-CoA + Diphosphate | cytosol | - | - | -
Ketol-acid reductoisomerase (2,3-dihydroxy-3-methylbutanoate) | (R)-2,3-Dihydroxy-3-methylbutanoate + NADP+ <-> (S)-2-Acetolactate + H+ + NADPH | cytosol | 1.1.1.383, 1.1.1.86 | SGB_008__k141_1683_2 | -
Valine-pyruvate aminotransferase | 3-Methyl-2-oxobutanoate + L-Alanine <-> Pyruvate + L-Valine | cytosol | 2.6.1.66 | SGB_008__k141_14591_4 | -
2-aceto-2-hydroxybutanoate synthase | 2-Oxobutanoate + H+ + Pyruvate -> (S)-2-Aceto-2-hydroxybutanoate + CO2 | cytosol | 2.2.1.6 | SGB_008__k141_25092_3 | -
Ketol-acid reductoisomerase (2-Acetolactate) | (S)-2-Aceto-2-hydroxybutanoate + H+ + NADPH <-> (R)-2,3-Dihydroxy-3-methylpentanoate + NADP+ | cytosol | 1.1.1.86 | SGB_008__k141_1683_2 | -
Dihydroxy-acid dehydratase (2,3-dihydroxy-3-methylpentanoate) | (R)-2,3-Dihydroxy-3-methylpentanoate -> (S)-3-Methyl-2-oxopentanoate + H2O | cytosol | 4.2.1.9 | - | -
Acetolactate synthase | H+ + 2 Pyruvate -> (S)-2-Acetolactate + CO2 | cytosol | 2.2.1.6 | SGB_008__k141_25092_3 | -

Genes: SGB_008__k141_25092_3, SGB_008__k141_55538_5, SGB_008__k141_4687_1, SGB_008__k141_56137_1, SGB_008__k141_55658_7, SGB_008__k141_5740_3, SGB_008__k141_43598_3, SGB_008__k141_5488_4, SGB_008__k141_1683_2, SGB_008__k141_14591_4